One subsystem of Model Exported from COBRA Toolbox (arendma/COMMIT), a genome-scale metabolic model of Chlamydomonas reinhardtii: 348 reactions and 65 genes (part 3 of 4).

187. phospholipid: diacylglycerol acyltransferase (16:0)
   1,2-Diacyl-sn-glycerol (1-hexadecanoyl,2-(9Z)-octadecenoyl, 16:0/18:1(9Z)) + 1-(11Z)-octadecenoyl,2-hexadecanoyl-sn-glycerol 3-phosphate => 1-octadec-11-enoyl-sn-glycerol 3-phosphate + Triacylglycerol (16:0/18:1(9Z)/16:0)  (cytosol)
   Genes: Cre02.g106400.t1.1

188. phospholipid: diacylglycerol acyltransferase (16:0)
   1,2-Diacyl-sn-glycerol (1-hexadecanoyl,2-(9Z)-octadecenoyl, 16:0/18:1(9Z)) + 1-(9Z)-octadecenoyl,2-hexadecanoyl-sn-glycerol 3-phosphate => 1-octadec-9-enoyl-sn-glycerol 3-phosphate + Triacylglycerol (16:0/18:1(9Z)/16:0)  (cytosol)
   Genes: Cre02.g106400.t1.1

189. phospholipid: diacylglycerol acyltransferase (18:1(11Z))
   1,2-Diacyl-sn-glycerol (1-hexadecanoyl,2-(9Z)-octadecenoyl, 16:0/18:1(9Z)) + 1-hexadecanoyl,2-(11Z)-octadecenoyl-sn-glycerol 3-phosphate => 1-hexadecanoyl-sn-glycerol 3-phosphate + Triacylglycerol (16:0/18:1(9Z)/18:1(11Z))  (cytosol)
   Genes: Cre02.g106400.t1.1

190. phospholipid: diacylglycerol acyltransferase (18:1(11Z))
   1,2-Diacyl-sn-glycerol (1-hexadecanoyl,2-(9Z)-octadecenoyl, 16:0/18:1(9Z)) + 1-(11Z)-octadecenoyl,2-(11Z)-octadecenoyl-sn-glycerol 3-phosphate => 1-octadec-11-enoyl-sn-glycerol 3-phosphate + Triacylglycerol (16:0/18:1(9Z)/18:1(11Z))  (cytosol)
   Genes: Cre02.g106400.t1.1

191. phospholipid: diacylglycerol acyltransferase (18:1(11Z))
   1,2-Diacyl-sn-glycerol (1-hexadecanoyl,2-(9Z)-octadecenoyl, 16:0/18:1(9Z)) + 1-(9Z)-octadecenoyl,2-(11Z)-octadecenoyl-sn-glycerol 3-phosphate => 1-octadec-9-enoyl-sn-glycerol 3-phosphate + Triacylglycerol (16:0/18:1(9Z)/18:1(11Z))  (cytosol)
   Genes: Cre02.g106400.t1.1

192. phospholipid: diacylglycerol acyltransferase (18:1(9Z))
   1,2-Diacyl-sn-glycerol (1-hexadecanoyl,2-(9Z)-octadecenoyl, 16:0/18:1(9Z)) + 1-octadecanoyl,2-(9Z)-octadecenoyl-sn-glycerol 3-phosphate => 1-octadecanoyl-sn-glycerol 3-phosphate + Triacylglycerol (16:0/18:1(9Z)/18:1(9Z))  (cytosol)
   Genes: Cre02.g106400.t1.1

193. 1-octadecanoyl-sn-glycerol 3-phosphate O-acyltransferase ((9Z)-C18:1) (CoA substrate)
   1-octadecanoyl-sn-glycerol 3-phosphate + (9Z)-octadecenoyl-coa => CoA + 1-octadecanoyl,2-(9Z)-octadecenoyl-sn-glycerol 3-phosphate  (cytosol)
   Genes: Cre09.g398289.t1.1

194. phosphatidate phosphatase (18:0/18:1(9Z))
   H2O + 1-octadecanoyl,2-(9Z)-octadecenoyl-sn-glycerol 3-phosphate => 1,2-Diacyl-sn-glycerol (1-octadecanoyl,2-(9Z)-octadecenoyl, 18:0/18:1(9Z)) + Phosphate  (cytosol)

195. diacylglycerol kinase (18:0/18:1(9Z))
   1,2-Diacyl-sn-glycerol (1-octadecanoyl,2-(9Z)-octadecenoyl, 18:0/18:1(9Z)) + ATP => ADP + H+ + 1-octadecanoyl,2-(9Z)-octadecenoyl-sn-glycerol 3-phosphate  (cytosol)
   Genes: Cre07.g312400.t1.1 or Cre07.g325550.t1.1

196. phospholipid: diacylglycerol acyltransferase (18:1(9Z))
   1,2-Diacyl-sn-glycerol (1-hexadecanoyl,2-(11Z)-octadecenoyl, 16:0/18:1(11Z)) + 1-octadecanoyl,2-(9Z)-octadecenoyl-sn-glycerol 3-phosphate => 1-octadecanoyl-sn-glycerol 3-phosphate + Triacylglycerol (16:0/18:1(11Z)/18:1(9Z))  (cytosol)
   Genes: Cre02.g106400.t1.1

197. phospholipid: diacylglycerol acyltransferase (18:1(9Z))
   1,2-Diacyl-sn-glycerol (1-octadecanoyl,2-(9Z)-octadecenoyl, 18:0/18:1(9Z)) + 1-octadecanoyl,2-(9Z)-octadecenoyl-sn-glycerol 3-phosphate => 1-octadecanoyl-sn-glycerol 3-phosphate + Triacylglycerol (18:0/18:1(9Z)/18:1(9Z))  (cytosol)
   Genes: Cre02.g106400.t1.1

198. phospholipid: diacylglycerol acyltransferase (18:1(9Z))
   1,2-Diacyl-sn-glycerol (1,2-di-(11Z)-octadecenoyl, 18:1(11Z)/18:1(11Z)) + 1-octadecanoyl,2-(9Z)-octadecenoyl-sn-glycerol 3-phosphate => 1-octadecanoyl-sn-glycerol 3-phosphate + Triacylglycerol (18:1(11Z)/18:1(11Z)/18:1(9Z))  (cytosol)
   Genes: Cre02.g106400.t1.1

199. phospholipid: diacylglycerol acyltransferase (18:1(9Z))
   1,2-Diacyl-sn-glycerol (1-(11Z)-octadecenoyl,2-(9Z)-octadecenoyl, 18:1(11Z)/18:1(9Z)) + 1-octadecanoyl,2-(9Z)-octadecenoyl-sn-glycerol 3-phosphate => 1-octadecanoyl-sn-glycerol 3-phosphate + Triacylglycerol (18:1(11Z)/18:1(9Z)/18:1(9Z))  (cytosol)
   Genes: Cre02.g106400.t1.1

200. phospholipid: diacylglycerol acyltransferase (18:1(9Z))
   1,2-Diacyl-sn-glycerol (1-(9Z)-octadecenoyl,2-(11Z)-octadecenoyl, 18:1(9Z)/18:1(11Z)) + 1-octadecanoyl,2-(9Z)-octadecenoyl-sn-glycerol 3-phosphate => 1-octadecanoyl-sn-glycerol 3-phosphate + Triacylglycerol (18:1(9Z)/18:1(11Z)/18:1(9Z))  (cytosol)
   Genes: Cre02.g106400.t1.1

201. phospholipid: diacylglycerol acyltransferase (18:1(9Z))
   1,2-Diacyl-sn-glycerol (1,2-di-(9Z)-octadecenoyl, 18:1(9Z)/18:1(9Z)) + 1-octadecanoyl,2-(9Z)-octadecenoyl-sn-glycerol 3-phosphate => 1-octadecanoyl-sn-glycerol 3-phosphate + Triacylglycerol (18:1(9Z)/18:1(9Z)/18:1(9Z))  (cytosol)
   Genes: Cre02.g106400.t1.1

202. phospholipid: diacylglycerol acyltransferase (16:0)
   1,2-Diacyl-sn-glycerol (1-octadecanoyl,2-(9Z)-octadecenoyl, 18:0/18:1(9Z)) + 1-(11Z)-octadecenoyl,2-hexadecanoyl-sn-glycerol 3-phosphate => 1-octadec-11-enoyl-sn-glycerol 3-phosphate + Triacylglycerol (18:0/18:1(9Z)/16:0)  (cytosol)
   Genes: Cre02.g106400.t1.1

203. phospholipid: diacylglycerol acyltransferase (16:0)
   1,2-Diacyl-sn-glycerol (1-octadecanoyl,2-(9Z)-octadecenoyl, 18:0/18:1(9Z)) + 1-(9Z)-octadecenoyl,2-hexadecanoyl-sn-glycerol 3-phosphate => 1-octadec-9-enoyl-sn-glycerol 3-phosphate + Triacylglycerol (18:0/18:1(9Z)/16:0)  (cytosol)
   Genes: Cre02.g106400.t1.1

204. phospholipid: diacylglycerol acyltransferase (18:1(11Z))
   1,2-Diacyl-sn-glycerol (1-octadecanoyl,2-(9Z)-octadecenoyl, 18:0/18:1(9Z)) + 1-hexadecanoyl,2-(11Z)-octadecenoyl-sn-glycerol 3-phosphate => 1-hexadecanoyl-sn-glycerol 3-phosphate + Triacylglycerol (18:0/18:1(9Z)/18:1(11Z))  (cytosol)
   Genes: Cre02.g106400.t1.1

205. phospholipid: diacylglycerol acyltransferase (18:1(11Z))
   1,2-Diacyl-sn-glycerol (1-octadecanoyl,2-(9Z)-octadecenoyl, 18:0/18:1(9Z)) + 1-(11Z)-octadecenoyl,2-(11Z)-octadecenoyl-sn-glycerol 3-phosphate => 1-octadec-11-enoyl-sn-glycerol 3-phosphate + Triacylglycerol (18:0/18:1(9Z)/18:1(11Z))  (cytosol)
   Genes: Cre02.g106400.t1.1

206. phospholipid: diacylglycerol acyltransferase (18:1(11Z))
   1,2-Diacyl-sn-glycerol (1-octadecanoyl,2-(9Z)-octadecenoyl, 18:0/18:1(9Z)) + 1-(9Z)-octadecenoyl,2-(11Z)-octadecenoyl-sn-glycerol 3-phosphate => 1-octadec-9-enoyl-sn-glycerol 3-phosphate + Triacylglycerol (18:0/18:1(9Z)/18:1(11Z))  (cytosol)
   Genes: Cre02.g106400.t1.1

207. phospholipid: diacylglycerol acyltransferase (18:1(11Z))
   1,2-Diacyl-sn-glycerol (1,2-di-(9Z)-octadecenoyl, 18:1(9Z)/18:1(9Z)) + 1-(11Z)-octadecenoyl,2-(11Z)-octadecenoyl-sn-glycerol 3-phosphate => 1-octadec-11-enoyl-sn-glycerol 3-phosphate + Triacylglycerol (18:1(9Z)/18:1(9Z)/18:1(11Z))  (cytosol)
   Genes: Cre02.g106400.t1.1

208. phospholipid: diacylglycerol acyltransferase (18:1(11Z))
   1,2-Diacyl-sn-glycerol (1,2-di-(9Z)-octadecenoyl, 18:1(9Z)/18:1(9Z)) + 1-(9Z)-octadecenoyl,2-(11Z)-octadecenoyl-sn-glycerol 3-phosphate => 1-octadec-9-enoyl-sn-glycerol 3-phosphate + Triacylglycerol (18:1(9Z)/18:1(9Z)/18:1(11Z))  (cytosol)
   Genes: Cre02.g106400.t1.1

209. phospholipid: diacylglycerol acyltransferase (18:1(9Z))
   1,2-Diacyl-sn-glycerol (1,2-di-(9Z)-octadecenoyl, 18:1(9Z)/18:1(9Z)) + 1-(11Z)-octadecenoyl,2-(9Z)-octadecenoyl-sn-glycerol 3-phosphate => 1-octadec-11-enoyl-sn-glycerol 3-phosphate + Triacylglycerol (18:1(9Z)/18:1(9Z)/18:1(9Z))  (cytosol)
   Genes: Cre02.g106400.t1.1

210. phospholipid: diacylglycerol acyltransferase (18:1(11Z))
   1,2-Diacyl-sn-glycerol (1,2-di-(11Z)-octadecenoyl, 18:1(11Z)/18:1(11Z)) + 1-(9Z)-octadecenoyl,2-(11Z)-octadecenoyl-sn-glycerol 3-phosphate => 1-octadec-9-enoyl-sn-glycerol 3-phosphate + Triacylglycerol (18:1(11Z)/18:1(11Z)/18:1(11Z))  (cytosol)
   Genes: Cre02.g106400.t1.1

211. phospholipid: diacylglycerol acyltransferase (18:1(11Z))
   1,2-Diacyl-sn-glycerol (1-(11Z)-octadecenoyl,2-(9Z)-octadecenoyl, 18:1(11Z)/18:1(9Z)) + 1-(9Z)-octadecenoyl,2-(11Z)-octadecenoyl-sn-glycerol 3-phosphate => 1-octadec-9-enoyl-sn-glycerol 3-phosphate + Triacylglycerol (18:1(11Z)/18:1(9Z)/18:1(11Z))  (cytosol)
   Genes: Cre02.g106400.t1.1

212. phospholipid: diacylglycerol acyltransferase (18:1(11Z))
   1,2-Diacyl-sn-glycerol (1-(9Z)-octadecenoyl,2-(11Z)-octadecenoyl, 18:1(9Z)/18:1(11Z)) + 1-(9Z)-octadecenoyl,2-(11Z)-octadecenoyl-sn-glycerol 3-phosphate => 1-octadec-9-enoyl-sn-glycerol 3-phosphate + Triacylglycerol (18:1(9Z)/18:1(11Z)/18:1(11Z))  (cytosol)
   Genes: Cre02.g106400.t1.1

213. phospholipid: diacylglycerol acyltransferase (16:0)
   1,2-Diacyl-sn-glycerol (1,2-di-(11Z)-octadecenoyl, 18:1(11Z)/18:1(11Z)) + 1-(9Z)-octadecenoyl,2-hexadecanoyl-sn-glycerol 3-phosphate => 1-octadec-9-enoyl-sn-glycerol 3-phosphate + Triacylglycerol (18:1(11Z)/18:1(11Z)/16:0)  (cytosol)
   Genes: Cre02.g106400.t1.1

214. phospholipid: diacylglycerol acyltransferase (16:0)
   1,2-Diacyl-sn-glycerol (1-(11Z)-octadecenoyl,2-(9Z)-octadecenoyl, 18:1(11Z)/18:1(9Z)) + 1-(9Z)-octadecenoyl,2-hexadecanoyl-sn-glycerol 3-phosphate => 1-octadec-9-enoyl-sn-glycerol 3-phosphate + Triacylglycerol (18:1(11Z)/18:1(9Z)/16:0)  (cytosol)
   Genes: Cre02.g106400.t1.1

215. phospholipid: diacylglycerol acyltransferase (18:1(11Z))
   1,2-Diacyl-sn-glycerol (1-(9Z)-octadecenoyl,2-(11Z)-octadecenoyl, 18:1(9Z)/18:1(11Z)) + 1-hexadecanoyl,2-(11Z)-octadecenoyl-sn-glycerol 3-phosphate => 1-hexadecanoyl-sn-glycerol 3-phosphate + Triacylglycerol (18:1(9Z)/18:1(11Z)/18:1(11Z))  (cytosol)
   Genes: Cre02.g106400.t1.1

216. phospholipid: diacylglycerol acyltransferase (18:1(11Z))
   1,2-Diacyl-sn-glycerol (1-(9Z)-octadecenoyl,2-(11Z)-octadecenoyl, 18:1(9Z)/18:1(11Z)) + 1-(11Z)-octadecenoyl,2-(11Z)-octadecenoyl-sn-glycerol 3-phosphate => 1-octadec-11-enoyl-sn-glycerol 3-phosphate + Triacylglycerol (18:1(9Z)/18:1(11Z)/18:1(11Z))  (cytosol)
   Genes: Cre02.g106400.t1.1

217. phospholipid: diacylglycerol acyltransferase (16:0)
   1,2-Diacyl-sn-glycerol (1-(11Z)-octadecenoyl,2-(9Z)-octadecenoyl, 18:1(11Z)/18:1(9Z)) + 1-(11Z)-octadecenoyl,2-hexadecanoyl-sn-glycerol 3-phosphate => 1-octadec-11-enoyl-sn-glycerol 3-phosphate + Triacylglycerol (18:1(11Z)/18:1(9Z)/16:0)  (cytosol)
   Genes: Cre02.g106400.t1.1

218. phospholipid: diacylglycerol acyltransferase (18:1(11Z))
   1,2-Diacyl-sn-glycerol (1-(11Z)-octadecenoyl,2-(9Z)-octadecenoyl, 18:1(11Z)/18:1(9Z)) + 1-hexadecanoyl,2-(11Z)-octadecenoyl-sn-glycerol 3-phosphate => 1-hexadecanoyl-sn-glycerol 3-phosphate + Triacylglycerol (18:1(11Z)/18:1(9Z)/18:1(11Z))  (cytosol)
   Genes: Cre02.g106400.t1.1

219. phospholipid: diacylglycerol acyltransferase (18:1(11Z))
   1,2-Diacyl-sn-glycerol (1-(11Z)-octadecenoyl,2-(9Z)-octadecenoyl, 18:1(11Z)/18:1(9Z)) + 1-(11Z)-octadecenoyl,2-(11Z)-octadecenoyl-sn-glycerol 3-phosphate => 1-octadec-11-enoyl-sn-glycerol 3-phosphate + Triacylglycerol (18:1(11Z)/18:1(9Z)/18:1(11Z))  (cytosol)
   Genes: Cre02.g106400.t1.1

220. phospholipid: diacylglycerol acyltransferase (18:1(11Z))
   1,2-Diacyl-sn-glycerol (1,2-di-(11Z)-octadecenoyl, 18:1(11Z)/18:1(11Z)) + 1-(11Z)-octadecenoyl,2-(11Z)-octadecenoyl-sn-glycerol 3-phosphate => 1-octadec-11-enoyl-sn-glycerol 3-phosphate + Triacylglycerol (18:1(11Z)/18:1(11Z)/18:1(11Z))  (cytosol)
   Genes: Cre02.g106400.t1.1

221. phospholipid: diacylglycerol acyltransferase (18:1(11Z))
   1,2-Diacyl-sn-glycerol (1,2-di-(11Z)-octadecenoyl, 18:1(11Z)/18:1(11Z)) + 1-hexadecanoyl,2-(11Z)-octadecenoyl-sn-glycerol 3-phosphate => 1-hexadecanoyl-sn-glycerol 3-phosphate + Triacylglycerol (18:1(11Z)/18:1(11Z)/18:1(11Z))  (cytosol)
   Genes: Cre02.g106400.t1.1

222. glycerol-3-phosphate: acyl-coa acyltransferase (18:0), EC 2.3.1.15
   Glycerol 3-phosphate + octadecanoyl-coa => 1-octadecanoyl-sn-glycerol 3-phosphate + CoA  (cytosol)
   Genes: Cre06.g273250.t1.2

223. glycerol-3-phosphate: acyl-coa acyltransferase (18:1(9Z))
   Glycerol 3-phosphate + (9Z)-octadecenoyl-coa => 1-octadec-9-enoyl-sn-glycerol 3-phosphate + CoA  (cytosol)
   Genes: Cre06.g273250.t1.2

224. glycerol-3-phosphate: acyl-coa acyltransferase (18:1(11Z)), EC 2.3.1.15
   Glycerol 3-phosphate + (11Z)-octadecenoyl-coa => 1-octadec-11-enoyl-sn-glycerol 3-phosphate + CoA  (cytosol)
   Genes: Cre06.g273250.t1.2

225. diacylglycerol kinase (16:0/18:1(11Z))
   1,2-Diacyl-sn-glycerol (1-hexadecanoyl,2-(11Z)-octadecenoyl, 16:0/18:1(11Z)) + ATP => ADP + H+ + 1-hexadecanoyl,2-(11Z)-octadecenoyl-sn-glycerol 3-phosphate  (cytosol)
   Genes: Cre07.g312400.t1.1 or Cre07.g325550.t1.1

226. phospholipid: diacylglycerol acyltransferase (18:1(11Z))
   1,2-Diacyl-sn-glycerol (1-hexadecanoyl,2-(11Z)-octadecenoyl, 16:0/18:1(11Z)) + 1-hexadecanoyl,2-(11Z)-octadecenoyl-sn-glycerol 3-phosphate => 1-hexadecanoyl-sn-glycerol 3-phosphate + Triacylglycerol (16:0/18:1(11Z)/18:1(11Z))  (cytosol)
   Genes: Cre02.g106400.t1.1

227. glycerol-3-phosphate acyltransferase (C16:0), EC 2.3.1.15
   Glycerol 3-phosphate + Palmitoyl-ACP (n-C16:0ACP) => 1-hexadecanoyl-sn-glycerol 3-phosphate + acyl carrier protein  (chloroplast)
   Genes: Cre13.g577100.t1.2 and Cre02.g143000.t1.2

228. 1-hexadecanoyl-sn-glycerol 3-phosphate O-acyltransferase ((9Z)-C18:1) (ACP substrate)
   1-hexadecanoyl-sn-glycerol 3-phosphate + cis-octadec-9-enoyl-[acyl-carrier protein] ((9Z)-n-C18:1) => acyl carrier protein + 1-hexadecanoyl,2-(9Z)-octadecenoyl-sn-glycerol 3-phosphate  (chloroplast)
   Genes: Cre13.g577100.t1.2 and Cre09.g398289.t1.1

229. phosphatidate phosphatase (16:0/18:1(9Z)), chloroplast
   H2O + 1-hexadecanoyl,2-(9Z)-octadecenoyl-sn-glycerol 3-phosphate => 1,2-Diacyl-sn-glycerol (1-hexadecanoyl,2-(9Z)-octadecenoyl, 16:0/18:1(9Z)) + Phosphate  (chloroplast)
   Genes: Cre05.g230900.t1.1 or Cre05.g240000.t1.2 or Cre12.g506600.t1.2

230. diacylglycerol kinase (16:0/18:1(9Z)), chloroplast
   1,2-Diacyl-sn-glycerol (1-hexadecanoyl,2-(9Z)-octadecenoyl, 16:0/18:1(9Z)) + ATP => ADP + H+ + 1-hexadecanoyl,2-(9Z)-octadecenoyl-sn-glycerol 3-phosphate  (chloroplast)
   Genes: Cre07.g312400.t1.1 or Cre07.g325550.t1.1

231. 1-hexadecanoyl-sn-glycerol 3-phosphate O-acyltransferase (n-C16:0) (ACP substrate), EC 2.3.1.51
   1-hexadecanoyl-sn-glycerol 3-phosphate + Palmitoyl-ACP (n-C16:0ACP) => acyl carrier protein + 1,2-dihexadecanoyl-sn-glycerol 3-phosphate  (chloroplast)
   Genes: Cre13.g577100.t1.2 and Cre09.g398289.t1.1

232. Phosphatidate phosphatase (n-C16:0), EC 3.1.3.4
   H2O + 1,2-dihexadecanoyl-sn-glycerol 3-phosphate => 1,2-Diacyl-sn-glycerol (dihexadecanoyl, n-C16:0) + Phosphate  (chloroplast)
   Genes: Cre05.g230900.t1.1 or Cre05.g240000.t1.2 or Cre12.g506600.t1.2

233. diacylglycerol kinase (n-C16:0), EC 2.7.1.107
   1,2-Diacyl-sn-glycerol (dihexadecanoyl, n-C16:0) + ATP => ADP + H+ + 1,2-dihexadecanoyl-sn-glycerol 3-phosphate  (chloroplast)
   Genes: Cre07.g312400.t1.1 or Cre07.g325550.t1.1

234. sulfolipid synthase (16:0/16:0)
   1,2-Diacyl-sn-glycerol (dihexadecanoyl, n-C16:0) + UDP-6-sulfoquinovose => H+ + Sulfoquinovosyldiacylglycerol (dihexadecanoyl, n-C16:0) + UDP  (chloroplast)
   Genes: Cre01.g038550.t1.1

235. glycerol-3-phosphate acyltransferase (C18:0), EC 2.3.1.15
   Glycerol 3-phosphate + Octadecanoyl-ACP (n-C18:0ACP) => 1-octadecanoyl-sn-glycerol 3-phosphate + acyl carrier protein  (chloroplast)
   Genes: Cre13.g577100.t1.2 and Cre02.g143000.t1.2

236. 1-octadecanoyl-sn-glycerol 3-phosphate O-acyltransferase ((9Z)-C18:1) (ACP substrate)
   1-octadecanoyl-sn-glycerol 3-phosphate + cis-octadec-9-enoyl-[acyl-carrier protein] ((9Z)-n-C18:1) => acyl carrier protein + 1-octadecanoyl,2-(9Z)-octadecenoyl-sn-glycerol 3-phosphate  (chloroplast)
   Genes: Cre13.g577100.t1.2 and Cre09.g398289.t1.1

237. phosphatidate phosphatase (18:0/18:1(9Z)), chloroplast
   H2O + 1-octadecanoyl,2-(9Z)-octadecenoyl-sn-glycerol 3-phosphate => 1,2-Diacyl-sn-glycerol (1-octadecanoyl,2-(9Z)-octadecenoyl, 18:0/18:1(9Z)) + Phosphate  (chloroplast)
   Genes: Cre05.g230900.t1.1 or Cre05.g240000.t1.2 or Cre12.g506600.t1.2

238. diacylglycerol kinase (18:0/18:1(9Z)), chloroplast
   1,2-Diacyl-sn-glycerol (1-octadecanoyl,2-(9Z)-octadecenoyl, 18:0/18:1(9Z)) + ATP => ADP + H+ + 1-octadecanoyl,2-(9Z)-octadecenoyl-sn-glycerol 3-phosphate  (chloroplast)
   Genes: Cre07.g312400.t1.1 or Cre07.g325550.t1.1

239. glycerol-3-phosphate acyltransferase ((9Z)-C18:1)
   Glycerol 3-phosphate + cis-octadec-9-enoyl-[acyl-carrier protein] ((9Z)-n-C18:1) => 1-octadec-9-enoyl-sn-glycerol 3-phosphate + acyl carrier protein  (chloroplast)
   Genes: Cre13.g577100.t1.2 and Cre02.g143000.t1.2

240. 1-octadec-9-enoyl-sn-glycerol 3-phosphateO-acyltransferase (n-C16:0) (ACP substrate)
   1-octadec-9-enoyl-sn-glycerol 3-phosphate + Palmitoyl-ACP (n-C16:0ACP) => acyl carrier protein + 1-(9Z)-octadecenoyl,2-hexadecanoyl-sn-glycerol 3-phosphate  (chloroplast)
   Genes: Cre13.g577100.t1.2 and Cre09.g398289.t1.1

241. phosphatidate phosphatase (18:1(9Z)/16:0)
   H2O + 1-(9Z)-octadecenoyl,2-hexadecanoyl-sn-glycerol 3-phosphate => 1,2-Diacyl-sn-glycerol (1-(9Z)-octadecenoyl,2-hexadecanoyl, 18:1(9Z)/16:0) + Phosphate  (chloroplast)
   Genes: Cre05.g230900.t1.1 or Cre05.g240000.t1.2 or Cre12.g506600.t1.2

242. diacylglycerol kinase (18:1(9Z)/16:0)
   1,2-Diacyl-sn-glycerol (1-(9Z)-octadecenoyl,2-hexadecanoyl, 18:1(9Z)/16:0) + ATP => ADP + H+ + 1-(9Z)-octadecenoyl,2-hexadecanoyl-sn-glycerol 3-phosphate  (chloroplast)
   Genes: Cre07.g312400.t1.1 or Cre07.g325550.t1.1

243. monogalactosyldiacylglycerol synthase (18:1(9Z)/16:0)
   1,2-Diacyl-sn-glycerol (1-(9Z)-octadecenoyl,2-hexadecanoyl, 18:1(9Z)/16:0) + UDP-galactose => H+ + Monogalactosyldiacylglycerol (1-(9Z)-octadecenoyl,2-hexadecanoyl, 18:1(9Z)/16:0) + UDP  (chloroplast)
   Genes: Cre13.g585301.t1.1

244. digalactosyldiacylglycerol synthase (18:1(9Z)/16:0)
   Monogalactosyldiacylglycerol (1-(9Z)-octadecenoyl,2-hexadecanoyl, 18:1(9Z)/16:0) + UDP-galactose => Digalactosyldiacylglycerol (1-(9Z)-octadecenoyl,2-hexadecanoyl, 18:1(9Z)/16:0) + H+ + UDP  (chloroplast)
   Genes: Cre13.g583600.t1.2

245. digalatcosyldiacylglycerol palmitate delta7-desaturase (18:1(9Z)/16:1(7Z))
   Digalactosyldiacylglycerol (1-(9Z)-octadecenoyl,2-hexadecanoyl, 18:1(9Z)/16:0) + Oxidized ferredoxin + 4 NADPH + O2 => Digalactosyldiacylglycerol (1-(9Z)-octadecenoyl,2-(7Z)-hexadecenoyl, 18:1(9Z)/16:1(7Z)) + Reduced ferredoxin + 2 H2O + 4 NADP+  (chloroplast)
   Genes: (Cre13.g590500.t1.1 and Cre16.g658400.t1.2) or (Cre09.g397250.t1.2 and Cre16.g658400.t1.2) or (Cre06.g288650.t1.2 and Cre16.g658400.t1.2) or (Cre13.g590500.t1.1 and Cre17.g700950.t1.2) or (Cre09.g397250.t1.2 and Cre17.g700950.t1.2) or (Cre06.g288650.t1.2 and Cre17.g700950.t1.2) or (Cre13.g590500.t1.1 and Cre03.g183850.t1.2) or (Cre09.g397250.t1.2 and Cre03.g183850.t1.2) or (Cre06.g288650.t1.2 and Cre03.g183850.t1.2) or (Cre13.g590500.t1.1 and Cre06.g306350.t1.2) or (Cre09.g397250.t1.2 and Cre06.g306350.t1.2) or (Cre06.g288650.t1.2 and Cre06.g306350.t1.2) or (Cre13.g590500.t1.1 and Cre07.g334800.t1.2) or (Cre09.g397250.t1.2 and Cre07.g334800.t1.2) or (Cre06.g288650.t1.2 and Cre07.g334800.t1.2) or (Cre13.g590500.t1.1 and Cre07.g334800.t2.1) or (Cre09.g397250.t1.2 and Cre07.g334800.t2.1) or (Cre06.g288650.t1.2 and Cre07.g334800.t2.1)

246. digalactosyl-diacylglycerol galactohydrolase (18:1(9Z)/16:1(7Z))
   Digalactosyldiacylglycerol (1-(9Z)-octadecenoyl,2-(7Z)-hexadecenoyl, 18:1(9Z)/16:1(7Z)) + H2O => D-Galactose + Monogalactosyldiacylglycerol (1-(9Z)-octadecenoyl,2-(7Z)-hexadecenoyl, 18:1(9Z)/16:1(7Z))  (chloroplast)
   Genes: Cre01.g026250.t1.2

247. omega-6 desaturase (18:1(9Z)/16:2(7Z,10Z)) (MGDG)
   Oxidized ferredoxin + Monogalactosyldiacylglycerol (1-(9Z)-octadecenoyl,2-(7Z)-hexadecenoyl, 18:1(9Z)/16:1(7Z)) + 4 NADPH + O2 => Reduced ferredoxin + 2 H2O + Monogalactosyldiacylglycerol (1-(9Z)-octadecenoyl,2-(7Z,10Z)-hexadecadienoyl, 18:1(9Z)/16:2(7Z,10Z)) + 4 NADP+  (chloroplast)
   Genes: (Cre13.g590500.t1.1 and Cre16.g658400.t1.2) or (Cre13.g590500.t1.1 and Cre17.g700950.t1.2) or (Cre13.g590500.t1.1 and Cre03.g183850.t1.2) or (Cre13.g590500.t1.1 and Cre06.g306350.t1.2) or (Cre13.g590500.t1.1 and Cre07.g334800.t1.2) or (Cre13.g590500.t1.1 and Cre07.g334800.t2.1)

248. omega-3 desaturase (18:1(9Z)/16:3(7Z,10Z,13Z)) (MGDG)
   Oxidized ferredoxin + Monogalactosyldiacylglycerol (1-(9Z)-octadecenoyl,2-(7Z,10Z)-hexadecadienoyl, 18:1(9Z)/16:2(7Z,10Z)) + 4 NADPH + O2 => Reduced ferredoxin + 2 H2O + Monogalactosyldiacylglycerol (1-(9Z)-octadecenoyl,2-(7Z,10Z,13Z)-hexadecatrienoyl, 18:1(9Z)/16:3(7Z,10Z,13Z)) + 4 NADP+  (chloroplast)
   Genes: (Cre01.g038600.t1.2 and Cre16.g658400.t1.2) or (Cre01.g038600.t1.2 and Cre17.g700950.t1.2) or (Cre01.g038600.t1.2 and Cre03.g183850.t1.2) or (Cre01.g038600.t1.2 and Cre06.g306350.t1.2) or (Cre01.g038600.t1.2 and Cre07.g334800.t1.2) or (Cre01.g038600.t1.2 and Cre07.g334800.t2.1)

249. monogalatcosyldiacylglycerol 16-carbon delta4-desaturase (18:1(9Z)/16:4(4Z,7Z,10Z,13Z))
   Oxidized ferredoxin + Monogalactosyldiacylglycerol (1-(9Z)-octadecenoyl,2-(7Z,10Z,13Z)-hexadecatrienoyl, 18:1(9Z)/16:3(7Z,10Z,13Z)) + 4 NADPH + O2 => Reduced ferredoxin + 2 H2O + Monogalactosyldiacylglycerol (1-(9Z)-octadecenoyl,2-(4Z,7Z,10Z,13Z)-hexadecatetraenoyl, 18:1(9Z)/16:4(4Z,7Z,10Z,13Z)) + 4 NADP+  (chloroplast)
   Genes: Cre16.g658400.t1.2 or Cre17.g700950.t1.2 or Cre03.g183850.t1.2 or Cre06.g306350.t1.2 or Cre07.g334800.t1.2 or Cre07.g334800.t2.1

250. omega-6 desaturase (18:2(9Z,12Z)/16:4(4Z,7Z,10Z,13Z))
   Oxidized ferredoxin + Monogalactosyldiacylglycerol (1-(9Z)-octadecenoyl,2-(4Z,7Z,10Z,13Z)-hexadecatetraenoyl, 18:1(9Z)/16:4(4Z,7Z,10Z,13Z)) + 4 NADPH + O2 => Reduced ferredoxin + 2 H2O + Monogalactosyldiacylglycerol (1-(9Z,12Z)-octadecadienoyl,2-(4Z,7Z,10Z,13Z)-hexadecatetraenoyl, 18:2(9Z,12Z)/16:4(4Z,7Z,10Z,13Z)) + 4 NADP+  (chloroplast)
   Genes: (Cre13.g590500.t1.1 and Cre16.g658400.t1.2) or (Cre13.g590500.t1.1 and Cre17.g700950.t1.2) or (Cre13.g590500.t1.1 and Cre03.g183850.t1.2) or (Cre13.g590500.t1.1 and Cre06.g306350.t1.2) or (Cre13.g590500.t1.1 and Cre07.g334800.t1.2) or (Cre13.g590500.t1.1 and Cre07.g334800.t2.1)

251. omega-3 desaturase (18:3(9Z,12Z,15Z)/16:4(4Z,7Z,10Z,13Z)) (MGDG)
   Oxidized ferredoxin + Monogalactosyldiacylglycerol (1-(9Z,12Z)-octadecadienoyl,2-(4Z,7Z,10Z,13Z)-hexadecatetraenoyl, 18:2(9Z,12Z)/16:4(4Z,7Z,10Z,13Z)) + 4 NADPH + O2 => Reduced ferredoxin + 2 H2O + Monogalactosyldiacylglycerol (1-(9Z,12Z,15Z)-octadecatrienoyl,2-(4Z,7Z,10Z,13Z)-hexadecatetraenoyl, 18:3(9Z,12Z,15Z)/16:4(4Z,7Z,10Z,13Z)) + 4 NADP+  (chloroplast)
   Genes: (Cre01.g038600.t1.2 and Cre16.g658400.t1.2) or (Cre01.g038600.t1.2 and Cre17.g700950.t1.2) or (Cre01.g038600.t1.2 and Cre03.g183850.t1.2) or (Cre01.g038600.t1.2 and Cre06.g306350.t1.2) or (Cre01.g038600.t1.2 and Cre07.g334800.t1.2) or (Cre01.g038600.t1.2 and Cre07.g334800.t2.1)

252. omega-6 desaturase (18:2(9Z,12Z)/16:3(7Z,10Z,13Z)) (MGDG)
   Oxidized ferredoxin + Monogalactosyldiacylglycerol (1-(9Z)-octadecenoyl,2-(7Z,10Z,13Z)-hexadecatrienoyl, 18:1(9Z)/16:3(7Z,10Z,13Z)) + 4 NADPH + O2 => Reduced ferredoxin + 2 H2O + Monogalactosyldiacylglycerol (1-(9Z,12Z)-octadecadienoyl,2-(7Z,10Z,13Z)-hexadecatrienoyl, 18:2(9Z,12Z)/16:3(7Z,10Z,13Z)) + 4 NADP+  (chloroplast)
   Genes: (Cre13.g590500.t1.1 and Cre16.g658400.t1.2) or (Cre13.g590500.t1.1 and Cre17.g700950.t1.2) or (Cre13.g590500.t1.1 and Cre03.g183850.t1.2) or (Cre13.g590500.t1.1 and Cre06.g306350.t1.2) or (Cre13.g590500.t1.1 and Cre07.g334800.t1.2) or (Cre13.g590500.t1.1 and Cre07.g334800.t2.1)

253. monogalatcosyldiacylglycerol 16-carbon delta4-desaturase (18:2(9Z,12Z)/16:4(4Z,7Z,10Z,13Z))
   Oxidized ferredoxin + Monogalactosyldiacylglycerol (1-(9Z,12Z)-octadecadienoyl,2-(7Z,10Z,13Z)-hexadecatrienoyl, 18:2(9Z,12Z)/16:3(7Z,10Z,13Z)) + 4 NADPH + O2 => Reduced ferredoxin + 2 H2O + Monogalactosyldiacylglycerol (1-(9Z,12Z)-octadecadienoyl,2-(4Z,7Z,10Z,13Z)-hexadecatetraenoyl, 18:2(9Z,12Z)/16:4(4Z,7Z,10Z,13Z)) + 4 NADP+  (chloroplast)
   Genes: Cre16.g658400.t1.2 or Cre17.g700950.t1.2 or Cre03.g183850.t1.2 or Cre06.g306350.t1.2 or Cre07.g334800.t1.2 or Cre07.g334800.t2.1

254. omega-3 desaturase (18:3(9Z,12Z,15Z)/16:3(7Z,10Z,13Z)) (MGDG)
   Oxidized ferredoxin + Monogalactosyldiacylglycerol (1-(9Z,12Z)-octadecadienoyl,2-(7Z,10Z,13Z)-hexadecatrienoyl, 18:2(9Z,12Z)/16:3(7Z,10Z,13Z)) + 4 NADPH + O2 => Reduced ferredoxin + 2 H2O + Monogalactosyldiacylglycerol (1-(9Z,12Z,15Z)-octadecatrienoyl,2-(7Z,10Z,13Z)-hexadecatrienoyl, 18:3(9Z,12Z,15Z)/16:3(7Z,10Z,13Z)) + 4 NADP+  (chloroplast)
   Genes: (Cre01.g038600.t1.2 and Cre16.g658400.t1.2) or (Cre01.g038600.t1.2 and Cre17.g700950.t1.2) or (Cre01.g038600.t1.2 and Cre03.g183850.t1.2) or (Cre01.g038600.t1.2 and Cre06.g306350.t1.2) or (Cre01.g038600.t1.2 and Cre07.g334800.t1.2) or (Cre01.g038600.t1.2 and Cre07.g334800.t2.1)

255. omega-3 desaturase (18:3(9Z,12Z,15Z)/16:4(4Z,7Z,10Z,13Z)) (MGDG)
   Oxidized ferredoxin + Monogalactosyldiacylglycerol (1-(9Z,12Z,15Z)-octadecatrienoyl,2-(7Z,10Z,13Z)-hexadecatrienoyl, 18:3(9Z,12Z,15Z)/16:3(7Z,10Z,13Z)) + 4 NADPH + O2 => Reduced ferredoxin + 2 H2O + Monogalactosyldiacylglycerol (1-(9Z,12Z,15Z)-octadecatrienoyl,2-(4Z,7Z,10Z,13Z)-hexadecatetraenoyl, 18:3(9Z,12Z,15Z)/16:4(4Z,7Z,10Z,13Z)) + 4 NADP+  (chloroplast)
   Genes: (Cre01.g038600.t1.2 and Cre16.g658400.t1.2) or (Cre01.g038600.t1.2 and Cre17.g700950.t1.2) or (Cre01.g038600.t1.2 and Cre03.g183850.t1.2) or (Cre01.g038600.t1.2 and Cre06.g306350.t1.2) or (Cre01.g038600.t1.2 and Cre07.g334800.t1.2) or (Cre01.g038600.t1.2 and Cre07.g334800.t2.1)

256. omega-6 desaturase (18:2(9Z,12Z)/16:2(7Z,10Z)) (MGDG)
   Oxidized ferredoxin + Monogalactosyldiacylglycerol (1-(9Z)-octadecenoyl,2-(7Z,10Z)-hexadecadienoyl, 18:1(9Z)/16:2(7Z,10Z)) + 4 NADPH + O2 => Reduced ferredoxin + 2 H2O + Monogalactosyldiacylglycerol (1-(9Z,12Z)-octadecadienoyl,2-(7Z,10Z)-hexadecadienoyl, 18:2(9Z,12Z)/16:2(7Z,10Z)) + 4 NADP+  (chloroplast)
   Genes: (Cre13.g590500.t1.1 and Cre16.g658400.t1.2) or (Cre13.g590500.t1.1 and Cre17.g700950.t1.2) or (Cre13.g590500.t1.1 and Cre03.g183850.t1.2) or (Cre13.g590500.t1.1 and Cre06.g306350.t1.2) or (Cre13.g590500.t1.1 and Cre07.g334800.t1.2) or (Cre13.g590500.t1.1 and Cre07.g334800.t2.1)

257. monogalatcosyldiacylglycerol 16-carbon delta4-desaturase (18:2(9Z,12Z)/16:3(4Z,7Z,10Z))
   Oxidized ferredoxin + Monogalactosyldiacylglycerol (1-(9Z,12Z)-octadecadienoyl,2-(7Z,10Z)-hexadecadienoyl, 18:2(9Z,12Z)/16:2(7Z,10Z)) + 4 NADPH + O2 => Reduced ferredoxin + 2 H2O + Monogalactosyldiacylglycerol (1-(9Z,12Z)-octadecadienoyl,2-(4Z,7Z,10Z)-hexadecatrienoyl, 18:2(9Z,12Z)/16:3(4Z,7Z,10Z)) + 4 NADP+  (chloroplast)
   Genes: Cre16.g658400.t1.2 or Cre17.g700950.t1.2 or Cre03.g183850.t1.2 or Cre06.g306350.t1.2 or Cre07.g334800.t1.2 or Cre07.g334800.t2.1

258. omega-3 desaturase (18:2(9Z,12Z)/16:4(4Z,7Z,10Z,13Z))
   Oxidized ferredoxin + Monogalactosyldiacylglycerol (1-(9Z,12Z)-octadecadienoyl,2-(4Z,7Z,10Z)-hexadecatrienoyl, 18:2(9Z,12Z)/16:3(4Z,7Z,10Z)) + 4 NADPH + O2 => Reduced ferredoxin + 2 H2O + Monogalactosyldiacylglycerol (1-(9Z,12Z)-octadecadienoyl,2-(4Z,7Z,10Z,13Z)-hexadecatetraenoyl, 18:2(9Z,12Z)/16:4(4Z,7Z,10Z,13Z)) + 4 NADP+  (chloroplast)
   Genes: (Cre01.g038600.t1.2 and Cre16.g658400.t1.2) or (Cre01.g038600.t1.2 and Cre17.g700950.t1.2) or (Cre01.g038600.t1.2 and Cre03.g183850.t1.2) or (Cre01.g038600.t1.2 and Cre06.g306350.t1.2) or (Cre01.g038600.t1.2 and Cre07.g334800.t1.2) or (Cre01.g038600.t1.2 and Cre07.g334800.t2.1)

259. omega-3 desaturase (18:3(9Z,12Z,15Z)/16:3(4Z,7Z,10Z)) (MGDG)
   Oxidized ferredoxin + Monogalactosyldiacylglycerol (1-(9Z,12Z)-octadecadienoyl,2-(4Z,7Z,10Z)-hexadecatrienoyl, 18:2(9Z,12Z)/16:3(4Z,7Z,10Z)) + 4 NADPH + O2 => Reduced ferredoxin + 2 H2O + Monogalactosyldiacylglycerol (1-(9Z,12Z,15Z)-octadecatrienoyl,2-(4Z,7Z,10Z)-hexadecatrienoyl, 18:3(9Z,12Z,15Z)/16:3(4Z,7Z,10Z)) + 4 NADP+  (chloroplast)
   Genes: (Cre01.g038600.t1.2 and Cre16.g658400.t1.2) or (Cre01.g038600.t1.2 and Cre17.g700950.t1.2) or (Cre01.g038600.t1.2 and Cre03.g183850.t1.2) or (Cre01.g038600.t1.2 and Cre06.g306350.t1.2) or (Cre01.g038600.t1.2 and Cre07.g334800.t1.2) or (Cre01.g038600.t1.2 and Cre07.g334800.t2.1)

260. monogalatcosyldiacylglycerol 16-carbon delta4-desaturase (18:3(9Z,12Z,15Z)/16:4(4Z,7Z,10Z,13Z))
   Oxidized ferredoxin + Monogalactosyldiacylglycerol (1-(9Z,12Z,15Z)-octadecatrienoyl,2-(4Z,7Z,10Z)-hexadecatrienoyl, 18:3(9Z,12Z,15Z)/16:3(4Z,7Z,10Z)) + 4 NADPH + O2 => Reduced ferredoxin + 2 H2O + Monogalactosyldiacylglycerol (1-(9Z,12Z,15Z)-octadecatrienoyl,2-(4Z,7Z,10Z,13Z)-hexadecatetraenoyl, 18:3(9Z,12Z,15Z)/16:4(4Z,7Z,10Z,13Z)) + 4 NADP+  (chloroplast)
   Genes: Cre16.g658400.t1.2 or Cre17.g700950.t1.2 or Cre03.g183850.t1.2 or Cre06.g306350.t1.2 or Cre07.g334800.t1.2 or Cre07.g334800.t2.1

261. omega-3 desaturase (18:2(9Z,12Z)/16:3(7Z,10Z,13Z)) (MGDG)
   Oxidized ferredoxin + Monogalactosyldiacylglycerol (1-(9Z,12Z)-octadecadienoyl,2-(7Z,10Z)-hexadecadienoyl, 18:2(9Z,12Z)/16:2(7Z,10Z)) + 4 NADPH + O2 => Reduced ferredoxin + 2 H2O + Monogalactosyldiacylglycerol (1-(9Z,12Z)-octadecadienoyl,2-(7Z,10Z,13Z)-hexadecatrienoyl, 18:2(9Z,12Z)/16:3(7Z,10Z,13Z)) + 4 NADP+  (chloroplast)
   Genes: (Cre01.g038600.t1.2 and Cre16.g658400.t1.2) or (Cre01.g038600.t1.2 and Cre17.g700950.t1.2) or (Cre01.g038600.t1.2 and Cre03.g183850.t1.2) or (Cre01.g038600.t1.2 and Cre06.g306350.t1.2) or (Cre01.g038600.t1.2 and Cre07.g334800.t1.2) or (Cre01.g038600.t1.2 and Cre07.g334800.t2.1)

262. omega-3 desaturase (18:3(9Z,12Z,15Z)/16:2(7Z,10Z)) (MGDG)
   Oxidized ferredoxin + Monogalactosyldiacylglycerol (1-(9Z,12Z)-octadecadienoyl,2-(7Z,10Z)-hexadecadienoyl, 18:2(9Z,12Z)/16:2(7Z,10Z)) + 4 NADPH + O2 => Reduced ferredoxin + 2 H2O + Monogalactosyldiacylglycerol (1-(9Z,12Z,15Z)-octadecatrienoyl,2-(7Z,10Z)-hexadecadienoyl, 18:3(9Z,12Z,15Z)/16:2(7Z,10Z)) + 4 NADP+  (chloroplast)
   Genes: (Cre01.g038600.t1.2 and Cre16.g658400.t1.2) or (Cre01.g038600.t1.2 and Cre17.g700950.t1.2) or (Cre01.g038600.t1.2 and Cre03.g183850.t1.2) or (Cre01.g038600.t1.2 and Cre06.g306350.t1.2) or (Cre01.g038600.t1.2 and Cre07.g334800.t1.2) or (Cre01.g038600.t1.2 and Cre07.g334800.t2.1)

263. monogalatcosyldiacylglycerol 16-carbon delta4-desaturase (18:3(9Z,12Z,15Z)/16:3(4Z,7Z,10Z))
   Oxidized ferredoxin + Monogalactosyldiacylglycerol (1-(9Z,12Z,15Z)-octadecatrienoyl,2-(7Z,10Z)-hexadecadienoyl, 18:3(9Z,12Z,15Z)/16:2(7Z,10Z)) + 4 NADPH + O2 => Reduced ferredoxin + 2 H2O + Monogalactosyldiacylglycerol (1-(9Z,12Z,15Z)-octadecatrienoyl,2-(4Z,7Z,10Z)-hexadecatrienoyl, 18:3(9Z,12Z,15Z)/16:3(4Z,7Z,10Z)) + 4 NADP+  (chloroplast)
   Genes: Cre16.g658400.t1.2 or Cre17.g700950.t1.2 or Cre03.g183850.t1.2 or Cre06.g306350.t1.2 or Cre07.g334800.t1.2 or Cre07.g334800.t2.1

264. omega-3 desaturase (18:3(9Z,12Z,15Z)/16:3(7Z,10Z,13Z)) (MGDG)
   Oxidized ferredoxin + Monogalactosyldiacylglycerol (1-(9Z,12Z,15Z)-octadecatrienoyl,2-(7Z,10Z)-hexadecadienoyl, 18:3(9Z,12Z,15Z)/16:2(7Z,10Z)) + 4 NADPH + O2 => Reduced ferredoxin + 2 H2O + Monogalactosyldiacylglycerol (1-(9Z,12Z,15Z)-octadecatrienoyl,2-(7Z,10Z,13Z)-hexadecatrienoyl, 18:3(9Z,12Z,15Z)/16:3(7Z,10Z,13Z)) + 4 NADP+  (chloroplast)
   Genes: (Cre01.g038600.t1.2 and Cre16.g658400.t1.2) or (Cre01.g038600.t1.2 and Cre17.g700950.t1.2) or (Cre01.g038600.t1.2 and Cre03.g183850.t1.2) or (Cre01.g038600.t1.2 and Cre06.g306350.t1.2) or (Cre01.g038600.t1.2 and Cre07.g334800.t1.2) or (Cre01.g038600.t1.2 and Cre07.g334800.t2.1)

265. omega-6 desaturase (18:2(9Z,12Z)/16:1(7Z)) (MGDG)
   Oxidized ferredoxin + Monogalactosyldiacylglycerol (1-(9Z)-octadecenoyl,2-(7Z)-hexadecenoyl, 18:1(9Z)/16:1(7Z)) + 4 NADPH + O2 => Reduced ferredoxin + 2 H2O + Monogalactosyldiacylglycerol (1-(9Z,12Z)-octadecadienoyl,2-(7Z)-hexadecenoyl, 18:2(9Z,12Z)/16:1(7Z)) + 4 NADP+  (chloroplast)
   Genes: (Cre13.g590500.t1.1 and Cre16.g658400.t1.2) or (Cre13.g590500.t1.1 and Cre17.g700950.t1.2) or (Cre13.g590500.t1.1 and Cre03.g183850.t1.2) or (Cre13.g590500.t1.1 and Cre06.g306350.t1.2) or (Cre13.g590500.t1.1 and Cre07.g334800.t1.2) or (Cre13.g590500.t1.1 and Cre07.g334800.t2.1)

266. omega-6 desaturase (18:2(9Z,12Z)/16:2(7Z,10Z)) (MGDG)
   Oxidized ferredoxin + Monogalactosyldiacylglycerol (1-(9Z,12Z)-octadecadienoyl,2-(7Z)-hexadecenoyl, 18:2(9Z,12Z)/16:1(7Z)) + 4 NADPH + O2 => Reduced ferredoxin + 2 H2O + Monogalactosyldiacylglycerol (1-(9Z,12Z)-octadecadienoyl,2-(7Z,10Z)-hexadecadienoyl, 18:2(9Z,12Z)/16:2(7Z,10Z)) + 4 NADP+  (chloroplast)
   Genes: (Cre13.g590500.t1.1 and Cre16.g658400.t1.2) or (Cre13.g590500.t1.1 and Cre17.g700950.t1.2) or (Cre13.g590500.t1.1 and Cre03.g183850.t1.2) or (Cre13.g590500.t1.1 and Cre06.g306350.t1.2) or (Cre13.g590500.t1.1 and Cre07.g334800.t1.2) or (Cre13.g590500.t1.1 and Cre07.g334800.t2.1)

267. omega-6 desaturase (18:1(9Z)/16:2(7Z,10Z)) (DGDG)
   Digalactosyldiacylglycerol (1-(9Z)-octadecenoyl,2-(7Z)-hexadecenoyl, 18:1(9Z)/16:1(7Z)) + Oxidized ferredoxin + 4 NADPH + O2 => Digalactosyldiacylglycerol (1-(9Z)-octadecenoyl,2-(7Z,10Z)-hexadecadienoyl, 18:1(9Z)/16:2(7Z,10Z)) + Reduced ferredoxin + 2 H2O + 4 NADP+  (chloroplast)
   Genes: (Cre13.g590500.t1.1 and Cre16.g658400.t1.2) or (Cre06.g288650.t1.2 and Cre16.g658400.t1.2) or (Cre13.g590500.t1.1 and Cre17.g700950.t1.2) or (Cre06.g288650.t1.2 and Cre17.g700950.t1.2) or (Cre13.g590500.t1.1 and Cre03.g183850.t1.2) or (Cre06.g288650.t1.2 and Cre03.g183850.t1.2) or (Cre13.g590500.t1.1 and Cre06.g306350.t1.2) or (Cre06.g288650.t1.2 and Cre06.g306350.t1.2) or (Cre13.g590500.t1.1 and Cre07.g334800.t1.2) or (Cre06.g288650.t1.2 and Cre07.g334800.t1.2) or (Cre13.g590500.t1.1 and Cre07.g334800.t2.1) or (Cre06.g288650.t1.2 and Cre07.g334800.t2.1)

268. digalatcosyldiacylglycerol 16-carbon delta4-desaturase (18:1(9Z)/16:3(4Z,7Z,10Z))
   Digalactosyldiacylglycerol (1-(9Z)-octadecenoyl,2-(7Z,10Z)-hexadecadienoyl, 18:1(9Z)/16:2(7Z,10Z)) + Oxidized ferredoxin + 4 NADPH + O2 => Digalactosyldiacylglycerol (1-(9Z)-octadecenoyl,2-(4Z,7Z,10Z)-hexadecatrienoyl, 18:1(9Z)/16:3(4Z,7Z,10Z)) + Reduced ferredoxin + 2 H2O + 4 NADP+  (chloroplast)
   Genes: Cre16.g658400.t1.2 or Cre17.g700950.t1.2 or Cre03.g183850.t1.2 or Cre06.g306350.t1.2 or Cre07.g334800.t1.2 or Cre07.g334800.t2.1

269. omega-6 desaturase (18:2(9Z,12Z)/16:3(4Z,7Z,10Z))
   Digalactosyldiacylglycerol (1-(9Z)-octadecenoyl,2-(4Z,7Z,10Z)-hexadecatrienoyl, 18:1(9Z)/16:3(4Z,7Z,10Z)) + Oxidized ferredoxin + 4 NADPH + O2 => Digalactosyldiacylglycerol (1-(9Z,12Z)-octadecadienoyl,2-(4Z,7Z,10Z)-hexadecatrienoyl, 18:2(9Z,12Z)/16:3(4Z,7Z,10Z)) + Reduced ferredoxin + 2 H2O + 4 NADP+  (chloroplast)
   Genes: (Cre13.g590500.t1.1 and Cre16.g658400.t1.2) or (Cre06.g288650.t1.2 and Cre16.g658400.t1.2) or (Cre13.g590500.t1.1 and Cre17.g700950.t1.2) or (Cre06.g288650.t1.2 and Cre17.g700950.t1.2) or (Cre13.g590500.t1.1 and Cre03.g183850.t1.2) or (Cre06.g288650.t1.2 and Cre03.g183850.t1.2) or (Cre13.g590500.t1.1 and Cre06.g306350.t1.2) or (Cre06.g288650.t1.2 and Cre06.g306350.t1.2) or (Cre13.g590500.t1.1 and Cre07.g334800.t1.2) or (Cre06.g288650.t1.2 and Cre07.g334800.t1.2) or (Cre13.g590500.t1.1 and Cre07.g334800.t2.1) or (Cre06.g288650.t1.2 and Cre07.g334800.t2.1)

270. digalactosyl-diacylglycerol galactohydrolase (18:2(9Z,12Z)/16:3(4Z,7Z,10Z))
   Digalactosyldiacylglycerol (1-(9Z,12Z)-octadecadienoyl,2-(4Z,7Z,10Z)-hexadecatrienoyl, 18:2(9Z,12Z)/16:3(4Z,7Z,10Z)) + H2O => D-Galactose + Monogalactosyldiacylglycerol (1-(9Z,12Z)-octadecadienoyl,2-(4Z,7Z,10Z)-hexadecatrienoyl, 18:2(9Z,12Z)/16:3(4Z,7Z,10Z))  (chloroplast)
   Genes: Cre01.g026250.t1.2

271. omega-3 desaturase (18:3(9Z,12Z,15Z)/16:3(4Z,7Z,10Z)) (DGDG)
   Digalactosyldiacylglycerol (1-(9Z,12Z)-octadecadienoyl,2-(4Z,7Z,10Z)-hexadecatrienoyl, 18:2(9Z,12Z)/16:3(4Z,7Z,10Z)) + Oxidized ferredoxin + 4 NADPH + O2 => Digalactosyldiacylglycerol (1-(9Z,12Z,15Z)-octadecatrienoyl,2-(4Z,7Z,10Z)-hexadecatrienoyl, 18:3(9Z,12Z,15Z)/16:3(4Z,7Z,10Z)) + Reduced ferredoxin + 2 H2O + 4 NADP+  (chloroplast)
   Genes: (Cre01.g038600.t1.2 and Cre16.g658400.t1.2) or (Cre01.g038600.t1.2 and Cre17.g700950.t1.2) or (Cre01.g038600.t1.2 and Cre03.g183850.t1.2) or (Cre01.g038600.t1.2 and Cre06.g306350.t1.2) or (Cre01.g038600.t1.2 and Cre07.g334800.t1.2) or (Cre01.g038600.t1.2 and Cre07.g334800.t2.1)

Subsystem: Glycerolipid metabolism